One subsystem of Path2Models BMID000000141322, a genome-scale metabolic model of Rickettsia australis (strain Cutlack): 5 reactions and 4 genes.
The model assigns no subsystems; reactions are grouped by the KEGG pathway of their KEGG reaction, so a group may be only a fragment of its pathway. Arrows are two-way because the pipeline did not curate directions.

- H(+) + NADH(2-) + acetoacetyl-CoA(4-) <-> (S)-3-hydroxybutanoyl-CoA(4-) + NAD(+) in the intracellular. (S)-3-Hydroxybutanoyl-CoA:NAD+ oxidoreductase (EC 1.1.1.157, 1.1.1.211, 1.1.1.35), encoded by MC5_03745.
- H2O + crotonoyl-CoA(4-) <-> (S)-3-hydroxybutanoyl-CoA(4-) in the intracellular. (S)-3-Hydroxybutanoyl-CoA hydro-lyase (EC 4.2.1.-, 4.2.1.116, 4.2.1.17, 4.2.1.55), encoded by MC5_03745.
- CoA + acetoacetyl-CoA(4-) <-> 2 acetyl-CoA(4-) in the intracellular. Acetyl-CoA:acetyl-CoA C-acetyltransferase (EC 2.3.1.16, 2.3.1.9), encoded by MC5_02035.
- 2 H(+) + 2-oxoadipate(2-) + Enzyme N6-(lipoyl)lysine <-> CO(2) + [Dihydrolipoyllysine-residue succinyltransferase] S-glutaryldihydrolipoyllysine in the intracellular. 2-Oxoadipate:lipoamde 2-oxidoreductase(decarboxylating and acceptor-succinylating) (EC 1.2.4.2), encoded by MC5_06865.
- dihydrolipoylprotein + glutaryl-CoA(5-) <-> CoA + [Dihydrolipoyllysine-residue succinyltransferase] S-glutaryldihydrolipoyllysine in the intracellular. Glutaryl-CoA:dihydrolipoamide S-succinyltransferase (EC 2.3.1.61), encoded by MC5_06870.

Subsystem: Lysine degradation